Transport, extracellular in an organism or community that the file does not name
Subsystem of GCF_001718855.1 (allons42/eBiota), a genome-scale metabolic model of an organism or community that the file does not name. It holds 48 reactions and 40 genes.
The model file names no subsystems; reactions are grouped by the subsystem or pathway that their identifiers have in BiGG, VMH, KEGG or MetaCyc, so a group may be only a fragment of its pathway.

reaction | equation | compartment | EC | gene rule | PMID
4 aminobutyrate reversible transport in via proton symport | 4-Aminobutanoate [extracellular space] + H+ [extracellular space] ⇌ 4-Aminobutanoate [cytosol] + H+ [cytosol] | several | - | WP_059478949.1 or WP_059953005.1 | -
Acetaldehyde reversible transport | Acetaldehyde [extracellular space] ⇌ Acetaldehyde [cytosol] | several | - | none (spontaneous) | -
N-acetyl-D-mannosamine transport via PTS | Phosphoenolpyruvate [cytosol] + N-Acetyl-D-mannosamine [extracellular space] → N-Acetyl-D-mannosamine 6-phosphate [cytosol] + Pyruvate [cytosol] | several | - | WP_010090585.1 and WP_042586884.1 | -
Pyruvate transport in via proton symport | H+ [extracellular space] + Pyruvate [extracellular space] ⇌ H+ [cytosol] + Pyruvate [cytosol] | several | - | WP_069270116.1 | -
N-acetylneuraminate proton symport | N-Acetylneuraminate [extracellular space] + H+ [extracellular space] → N-Acetylneuraminate [cytosol] + H+ [cytosol] | several | - | WP_059671984.1 or WP_060292786.1 | -
Adenine transport in via proton symport | Adenine [extracellular space] + H+ [extracellular space] → Adenine [cytosol] + H+ [cytosol] | several | - | WP_045564215.1 | -
2 oxoglutarate reversible transport via symport | 2-Oxoglutarate [extracellular space] + H+ [extracellular space] ⇌ 2-Oxoglutarate [cytosol] + H+ [cytosol] | several | - | WP_042583979.1 | -
L alanine reversible transport via proton symport | L-Alanine [extracellular space] + H+ [extracellular space] ⇌ L-Alanine [cytosol] + H+ [cytosol] | several | - | WP_069269828.1 | -
L arganine reversible transport via proton symport | L-Arginine [extracellular space] + H+ [extracellular space] → L-Arginine [cytosol] + H+ [cytosol] | several | - | WP_042586537.1 | -
ARGtiDF | L-Arginine [extracellular space] ⇌ L-Arginine [cytosol] | several | - | WP_069271364.1 | -
Aspartate transport via proton symport (2 H) | L-Aspartate [extracellular space] + 2 H+ [extracellular space] → L-Aspartate [cytosol] + 2 H+ [cytosol] | several | - | WP_059536402.1 | -
Benzoate transport (diffusion) | Benzoate [extracellular space] ⇌ Benzoate [cytosol] | several | - | none (spontaneous) | -
Citrate reversible transport via symport | Citrate [extracellular space] + H+ [extracellular space] → Citrate [cytosol] + H+ [cytosol] | several | - | WP_069271705.1 | -
CO2 transporter via diffusion | CO2 [extracellular space] ⇌ CO2 [cytosol] | several | - | none (spontaneous) | -
CO transporter via diffusion | Carbon monoxide [cytosol] ⇌ Carbon monoxide [extracellular space] | several | - | - | -
Deoxyadenosine transport in via proton symport | Deoxyadenosine [extracellular space] + H+ [extracellular space] → Deoxyadenosine [cytosol] + H+ [cytosol] | several | - | WP_010098703.1 or WP_059715613.1 | -
Deoxycytidine transport in via proton symport | Deoxycytidine [extracellular space] + H+ [extracellular space] → Deoxycytidine [cytosol] + H+ [cytosol] | several | - | WP_010098703.1 | -
D lactate transport via proton symport | H+ [extracellular space] + D-Lactate [extracellular space] ⇌ H+ [cytosol] + D-Lactate [cytosol] | several | - | WP_042586614.1 or WP_060155513.1 | -
Deoxyribose transport via ABC system | ATP [cytosol] + H2O [cytosol] + Deoxyribose [extracellular space] → ADP [cytosol] + H+ [cytosol] + Phosphate [cytosol] + Deoxyribose [cytosol] | several | - | WP_010088973.1 and WP_042588934.1 and WP_069271913.1 | -
Deoxyuridine transport in via proton symport | Deoxyuridine [extracellular space] + H+ [extracellular space] → Deoxyuridine [cytosol] + H+ [cytosol] | several | - | WP_010098703.1 | -
Fructose transport via PEP:Pyr PTS (f6p generating) | Phosphoenolpyruvate [cytosol] + D-Fructose [extracellular space] → D-Fructose 6-phosphate [cytosol] + Pyruvate [cytosol] | several | - | WP_010090585.1 and WP_042586884.1 | -
Fumarate transport via proton symport (2 H) | Fumarate [extracellular space] + 2 H+ [extracellular space] → Fumarate [cytosol] + 2 H+ [cytosol] | several | - | WP_059536402.1 | -
Glycolate transport via proton symport, reversible | Glycolate [extracellular space] + H+ [extracellular space] ⇌ Glycolate [cytosol] + H+ [cytosol] | several | - | WP_042586614.1 or WP_060155513.1 | -
Guanosine transport in via proton symport | Guanosine [extracellular space] + H+ [extracellular space] → Guanosine [cytosol] + H+ [cytosol] | several | - | WP_059715613.1 | -
Guanine reversible transport via proton symport | Guanine [extracellular space] + H+ [extracellular space] → Guanine [cytosol] + H+ [cytosol] | several | - | WP_045564215.1 | -
H2O transport via diffusion | H2O [extracellular space] ⇌ H2O [cytosol] | several | - | WP_069269796.1 (can also be spontaneous) | -
H2St | Hydrogen sulfide [extracellular space] ⇌ Hydrogen sulfide [cytosol] | several | - | none (spontaneous) | -
Potassium reversible transport  via proton symport | H+ [extracellular space] + Potassium [extracellular space] → H+ [cytosol] + Potassium [cytosol] | several | - | WP_045566921.1 | -
L lactate reversible transport via proton symport | H+ [extracellular space] + L-Lactate [extracellular space] ⇌ H+ [cytosol] + L-Lactate [cytosol] | several | - | WP_042586614.1 or WP_060155513.1 or WP_069270116.1 | -
L lysine reversible transport via proton symport | H+ [extracellular space] + L-Lysine [extracellular space] → H+ [cytosol] + L-Lysine [cytosol] | several | - | WP_042587199.1 | -
LYStiDF | L-Lysine [extracellular space] ⇌ L-Lysine [cytosol] | several | - | WP_069271364.1 | -
Malate transport via proton symport (2 H) | 2 H+ [extracellular space] + L-Malate [extracellular space] → 2 H+ [cytosol] + L-Malate [cytosol] | several | - | WP_059536402.1 | -
Maltopentaose transport via ABC system | ATP [cytosol] + H2O [cytosol] + Maltopentaose [extracellular space] → ADP [cytosol] + H+ [cytosol] + Maltopentaose [cytosol] + Phosphate [cytosol] | several | - | WP_059715557.1 and WP_196222183.1 | -
Maltotetraose transport via ABC system | ATP [cytosol] + H2O [cytosol] + Maltotetraose [extracellular space] → ADP [cytosol] + H+ [cytosol] + Maltotetraose [cytosol] + Phosphate [cytosol] | several | 3.6.3 | WP_059951490.1 or (WP_059715557.1 and WP_196222183.1) | -
Sodium proton antiporter  HNA is 11 | Sodium [cytosol] + H+ [extracellular space] → H+ [cytosol] + Sodium [extracellular space] | several | - | WP_059956918.1 or WP_060156104.1 or WP_069271004.1 | -
Ammonia reversible transport | Ammonium [extracellular space] ⇌ Ammonium [cytosol] | several | - | none (spontaneous) | -
NMN permease | NMN [extracellular space] → NMN [cytosol] | several | - | WP_059887963.1 | -
O2 transport  diffusion | O2 [extracellular space] ⇌ O2 [cytosol] | several | - | none (spontaneous) | -
Phosphate reversible transport via symport | H+ [extracellular space] + Phosphate [extracellular space] ⇌ H+ [cytosol] + Phosphate [cytosol] | several | - | WP_029226519.1 or WP_060255654.1 | -
L proline reversible transport via proton symport | H+ [extracellular space] + L-Proline [extracellular space] ⇌ H+ [cytosol] + L-Proline [cytosol] | several | - | WP_042588825.1 or WP_059537192.1 or WP_059715599.1 | -
Spermidine transport out via proton antiport | Spermidine [cytosol] + H+ [extracellular space] → H+ [cytosol] + Spermidine [extracellular space] | several | - | WP_069269898.1 | -
Uridine transport in via proton symport | H+ [extracellular space] + Uridine [extracellular space] → H+ [cytosol] + Uridine [cytosol] | several | - | WP_010098703.1 | -
Xanthosine transport in via proton symport | H+ [extracellular space] + Xanthosine [extracellular space] ⇌ H+ [cytosol] + Xanthosine [cytosol] | several | - | WP_059715613.1 | -
Citrate transport via succinate antiport | Succinate [cytosol] + Citrate [extracellular space] → Citrate [cytosol] + Succinate [extracellular space] | several | - | WP_069270815.1 | -
Succinate transport via proton symport (2 H) | 2 H+ [extracellular space] + Succinate [extracellular space] → 2 H+ [cytosol] + Succinate [cytosol] | several | - | WP_059536402.1 | -
Succinate transport via proton symport | H+ [extracellular space] + Succinate [extracellular space] ⇌ H+ [cytosol] + Succinate [cytosol] | several | - | WP_042586237.1 | -
Ornithine transport via diffusion | Ornithine [extracellular space] ⇌ Ornithine [cytosol] | several | - | WP_069271364.1 | -
Putrescine/ornithine antiporter | Ornithine [cytosol] + Putrescine [extracellular space] ⇌ Putrescine [cytosol] + Ornithine [extracellular space] | several | - | WP_059716621.1 | -